AGORA2 Enterococcus faecium LCT EF90: Propanoate metabolism
Organism: Enterococcus faecium LCT EF90
8 reactions and 14 genes.

reaction | equation | compartment | EC | gene rule | PMID
2HBO: 2-Hydroxybutyrate:NAD+ Oxidoreductase | 2-Hydroxybutyrate + NAD+ ⇌ 2-Oxobutanoate + H+ + NADH | cytosol | 1.1.1.27 | W75_RS0109250 or W75_RS0106375 or WP_002329192.1 or E6A31_RS12500 | -
OBTFL: 2-Oxobutanoate formate lyase | 2-Oxobutanoate + CoA → Formate + Propanoyl-CoA | cytosol | 2.3.1.54 | W75_RS0110045 | -
PTA2: Phosphate acetyltransferase | phosphate + Propanoyl-CoA → CoA + Propanoyl phosphate | cytosol | 2.3.1.8 | WP_002291445.1 or W75_RS0102410 | -
PPAKr: Propionate kinase | ADP + Propanoyl phosphate ⇌ ATP + Propionate | cytosol | 2.7.2.1 | WP_002291355.1 or W75_RS0106850 | -
PYRCT: S 2 Methyl 3 oxopropanoyl CoA pyruvate carboxyltransferase | (S)-methylmalonyl-CoA(5-) + Pyruvate ⇌ Oxaloacetate + Propanoyl-CoA | cytosol | - | W75_RS0109405 or WP_002335694.1 | -
MALCOAPYRCT: Malonyl CoA pyruvate carboxytransferase | Malonyl-CoA + Pyruvate ⇌ Acetyl-CoA + Oxaloacetate | cytosol | - | WP_002335694.1 or W75_RS0109405 | -
BFAPT: ATP:branched-chain-fatty-acid 1-phosphotransferase | ATP + H+ + Isobutyrate, 2-Methylpropanoate ⇌ 2-Methylpropanoyl phosphate + ADP | cytosol | - | WP_050544164.1 | -
MMSAD5: 3-Oxopropanoate:NADP+ oxidoreductase (decarboxylating, CoA-acetylating) | CoA + 3-oxopropanoate + NADP+ ⇌ H+ + Malonyl-CoA + NADPH | cytosol | - | WP_002291401.1 or W75_RS0103280 | -